Organism: Mus musculus
Category: Metabolic
Propagated by homology from PW040841

Steps
1. NADH + Dihydroxyacetone phosphate + Hydrogen Ion => NAD + Glycerol 3-phosphate; catalyst: Glycerol-3-phosphate dehydrogenase [NAD(+)], cytoplasmic (Gpd1)
2. Isoeicosanoyl-CoA + Glycerol 3-phosphate => Coenzyme A + LPA(i-20:0/0:0); catalyst: Glycerol-3-phosphate acyltransferase 1, mitochondrial (Gpam)
3. Transport: LPA(i-20:0/0:0) [Mitochondrial Outer Membrane] => LPA(i-20:0/0:0) [Endoplasmic Reticulum Membrane]
4. LPA(i-20:0/0:0) + Tetradecanoyl-CoA => Coenzyme A + PA(i-20:0/14:0); catalyst: 1-acyl-sn-glycerol-3-phosphate acyltransferase beta (Agpat2)
5. Water + PA(i-20:0/14:0) => DG(i-20:0/14:0/0:0) + Phosphate; catalyst: Phosphatidate phosphatase LPIN1 (Lpin1)
6. Anteisotridecanoyl-CoA + DG(i-20:0/14:0/0:0) => Coenzyme A + TG(i-20:0/14:0/a-13:0); catalyst: Diacylglycerol O-acyltransferase 1 (Dgat1)

Linked pathways
Glycolysis via Dihydroxyacetone phosphate

Proteins
Diacylglycerol O-acyltransferase 1 (Dgat1, Q9Z2A7); Glycerol-3-phosphate acyltransferase 1, mitochondrial (Gpam, Q61586); Phosphatidate phosphatase LPIN1 (Lpin1, Q91ZP3); 1-acyl-sn-glycerol-3-phosphate acyltransferase beta (Agpat2, Q8K3K7); Glycerol-3-phosphate dehydrogenase [NAD(+)], cytoplasmic (Gpd1, P13707)

Metabolites
Anteisotridecanoyl-CoA; Coenzyme A; DG(i-20:0/14:0/0:0); Dihydroxyacetone phosphate; Glycerol 3-phosphate; Hydrogen Ion; Isoeicosanoyl-CoA; LPA(i-20:0/0:0); NAD; NADH; PA(i-20:0/14:0); Phosphate; TG(i-20:0/14:0/a-13:0); Tetradecanoyl-CoA; Water

Summary
A triglyceride (TG, triacylglycerol, TAG, or triacylglyceride) is an ester derived from glycerol and three fatty acids. Triglycerides are the main constituents of body fat in humans and other animals, as well as vegetable fat. They are also present in the blood to enable the bidirectional transference of adipose fat and blood glucose from the liver, and are a major component of human skin oils (Wikipedia). De novo biosynthesis of triglycerides is also known as the phosphatidic acid pathway, and it is mainly associated with the liver and adipose tissue. All membrane-localized enzymes are coloured dark green in the image. First, dihydroxyacetone phosphate (or glycerone phosphate) from glycolysis is used by the cytosolic enzyme glycerol-3-phosphate dehydrogenase [NAD(+)] to synthesize sn-glycerol 3-phosphate. Second, the mitochondrial outer membrane enzyme glycerol-3-phosphate acyltransferase esterifies an acyl-group to the sn-1 position of sn-glycerol 3-phosphate to form 1-acyl-sn-glycerol 3-phosphate (lysophosphatidic acid or LPA). The next three steps are localized to the endoplasmic reticulum membrane. The enzyme 1-acyl-sn-glycerol-3-phosphate acyltransferase converts LPA into phosphatidic acid (1,2-diacyl-sn-glycerol 3-phosphate) by esterifying an acyl-group to the sn-2 position of the glycerol backbone. Next, magnesium-dependent phosphatidate phosphatase catalyzes the conversion of phosphatidic acid into diacylglycerol. Last, the enzyme diacylglycerol O-acyltransferase synthesizes triacylglycerol from diacylglycerol and a fatty acyl-CoA.

References
PMID 8944226

Pathway: De Novo Triacylglycerol Biosynthesis TG(i-20:0/14:0/a-13:0) (SMP0103746, PW104786)